Pentose phosphate pathway in Comamonas testosteroni ATCC 11996
Subsystem of AGORA2 Comamonas testosteroni ATCC 11996, a genome-scale metabolic model of Comamonas testosteroni ATCC 11996, version 2.01. It holds 13 reactions and 12 genes.

- FAD + D-gluconate -> 2-Dehydro-D-gluconate + FADH2 in the cytosol. gluconate 2-dehydrogenase (acceptor) (EC 1.1.99.3), encoded by CTATCC11996_RS10710 or CTATCC11996_RS10705 or CTATCC11996_RS10715.
- D-glucose [periplasm] + H2O [periplasm] + Ubiquinone-8 [cytosol] -> D-gluconate [periplasm] + H+ [periplasm] + Ubiquinol-8 [cytosol]. Glucose dehydrogenase (ubiquinone-8 as acceptor), periplasmatic, no gene assigned.
- ATP + D-gluconate -> 6-Phospho-D-gluconate + ADP + H+ in the cytosol. gluconokinase (EC 2.7.1.12), encoded by CTATCC11996_RS07575.
- 6-Phospho-D-gluconate -> 2-Dehydro-3-deoxy-D-gluconate 6-phosphate + H2O in the cytosol. 6-phosphogluconate dehydratase (EC 4.2.1.12), encoded by CTATCC11996_RS07555.
- 2-Dehydro-3-deoxy-D-gluconate 6-phosphate -> Glyceraldehyde 3-phosphate + Pyruvate in the cytosol. 2-dehydro-3-deoxy-phosphogluconate aldolase (EC 4.1.2.14), no gene assigned.
- Glyceraldehyde 3-phosphate + Sedoheptulose 7-phosphate <-> D-Erythrose 4-phosphate + D-Fructose 6-phosphate in the cytosol. Transaldolase (EC 2.2.1.2), encoded by CTATCC11996_RS06075.
- Sedoheptulose 1,7-bisphosphate <-> Dihydroxyacetone phosphate + D-Erythrose 4-phosphate in the cytosol. Sedoheptulose 1,7-bisphosphate D-glyceraldehyde-3-phosphate-lyase (EC 4.1.2.13), encoded by CTATCC11996_RS02110.
- D-Erythrose 4-phosphate + D-xylulose 5-phosphate(2-) <-> D-Fructose 6-phosphate + Glyceraldehyde 3-phosphate in the cytosol. Transketolase (EC 2.2.1.1), encoded by CTATCC11996_RS02050.
- alpha-D-Ribose 5-phosphate + D-xylulose 5-phosphate(2-) <-> Glyceraldehyde 3-phosphate + Sedoheptulose 7-phosphate in the cytosol. Transketolase (EC 2.2.1.1), encoded by CTATCC11996_RS02050.
- ATP + Sedoheptulose 7-phosphate -> ADP + H+ + Sedoheptulose 1,7-bisphosphate in the cytosol. ATPSedoheptulose 7-phosphate 1-phosphotransferase (EC 2.7.1.11), encoded by CTATCC11996_RS12640.
- ATP + alpha-D-Ribose 5-phosphate <-> AMP + H+ + 5-Phospho-alpha-D-ribose 1-diphosphate in the cytosol. Phosphoribosylpyrophosphate Synthetase (EC 2.7.6.1), encoded by CTATCC11996_RS05390.
- alpha-D-Ribose 5-phosphate <-> D-ribulose 5-phosphate(2-) in the cytosol. Ribose-5-Phosphate Isomerase (EC 5.3.1.6), encoded by CTATCC11996_RS19045.
- D-ribulose 5-phosphate(2-) <-> D-xylulose 5-phosphate(2-) in the cytosol. Ribulose 5-Phosphate 3-Epimerase (EC 5.1.3.1), encoded by CTATCC11996_RS11325.

Genes: CTATCC11996_RS10710, CTATCC11996_RS10705, CTATCC11996_RS10715, CTATCC11996_RS07555, CTATCC11996_RS02110, CTATCC11996_RS07575, CTATCC11996_RS12640, CTATCC11996_RS05390, CTATCC11996_RS11325, CTATCC11996_RS19045, CTATCC11996_RS06075, CTATCC11996_RS02050